One subsystem of Lactobacillus kalixensis DSM 16043 (Bhagyasri20/ScRNA_seq), a genome-scale metabolic model of Lactobacillus kalixensis DSM 16043: 22 reactions and 26 genes.
The model file names no subsystems; reactions are grouped by the subsystem or pathway that their identifiers have in BiGG, VMH, KEGG or MetaCyc, so a group may be only a fragment of its pathway.

- Beta-D-glucose <-> D-glucose in the cytosol. Aldose 1-epimerase (glucose), reversible, encoded by FC46_RS05790. MetaNetX MNXR134274.
- ATP-energy + D-glucose -> ADP + D-Glucose 6-phosphate + H+ in the cytosol. Hexokinase (D-Glucose:ATP) (EC 2.7.1.1, 2.7.1.2), no gene assigned. Rhea 17825, 17826; KEGG R00299; MetaNetX MNXR198694.
- D-Glucose 6-phosphate <-> D-Fructose 6-phosphate in the cytosol. Glucose-6-Phosphate Isomerase (EC 5.3.1.9), encoded by FC46_RS01235. MetaNetX MNXR130328.
- Beta-D-glucose-6-Phosphate <-> D-Fructose 6-phosphate in the cytosol. Beta-D-Glucose 6-phosphate ketol-isomerase (EC 5.3.1.9), encoded by FC46_RS01235. MetaNetX MNXR204885.
- ATP-energy + D-Fructose 6-phosphate -> ADP + D-Fructose 1,6-bisphosphate + H+ in the cytosol. Phosphofructokinase (EC 2.7.1.11), encoded by FC46_RS03075. MetaNetX MNXR130273.
- D-Fructose 1,6-bisphosphate <-> Dihydroxyacetone phosphate + Glyceraldehyde 3-phosphate in the cytosol. Fructose-Bisphosphate Aldolase (EC 4.1.2.13), encoded by FC46_RS02455. Rhea 14729, 14730; KEGG R01068, R01070; MetaNetX MNXR153519.
- Dihydroxyacetone phosphate <-> Glyceraldehyde 3-phosphate in the cytosol. Triose-Phosphate Isomerase (EC 5.3.1.1), encoded by FC46_RS04600. Rhea 18585, 18586; KEGG R01015; MetaNetX MNXR146574.
- Glyceraldehyde 3-phosphate + NAD+ + phosphate <-> 3-Phospho-D-glyceroyl phosphate + H+ + NADH in the cytosol. Glyceraldehyde-3-Phosphate Dehydrogenase (EC 1.2.1.12, 1.2.1.59), encoded by FC46_RS04590. Rhea 10300, 10301; KEGG R01061; MetaNetX MNXR191943.
- 3-Phospho-D-glycerate + ATP-energy <-> 3-Phospho-D-glyceroyl phosphate + ADP in the cytosol. Phosphoglycerate Kinase (EC 2.7.2.3), encoded by FC46_RS04595. Rhea 14801, 14802; KEGG R01512; MetaNetX MNXR191159.
- D-Glycerate 2-phosphate <-> H2O + Phosphoenolpyruvate in the cytosol. Enolase (EC 4.2.1.11), encoded by FC46_RS03360. Rhea 10164, 10165; KEGG R00658; MetaNetX MNXR97932.
- ADP + H+ + Phosphoenolpyruvate -> ATP-energy + Pyruvate in the cytosol. Pyruvate Kinase (EC 2.7.1.40), encoded by FC46_RS03080. Rhea 18157, 18158; KEGG R00200; MetaNetX MNXR103371.
- ATP-energy + H2O + Pyruvate -> AMP + 2 H+ + Phosphoenolpyruvate + phosphate in the cytosol. Phosphoenolpyruvate synthase (EC 2.7.9.2), encoded by FC46_RS06210. Rhea 11364, 11365; KEGG R00199; MetaNetX MNXR103140.
- ATP-energy + D-Glucose 1-phosphate + H+ -> ADP alpha-D-glucoside(2-) + Diphosphate in the cytosol. Glucose-1-phosphate adenylyltransferase (EC 2.7.7.27), encoded by FC46_RS04505 and FC46_RS04500. MetaNetX MNXR145050.
- L-lactate + NAD+ <-> H+ + NADH + Pyruvate in the cytosol. L-Lactate Dehydrogenase (EC 1.1.1.27), encoded by FC46_RS06890 or FC46_RS01985 or FC46_RS04965. Rhea 23444, 23445; KEGG R00703; MetaNetX MNXR101040.
- D-Glycerate 2-phosphate <-> 3-Phospho-D-glycerate in the cytosol. Phosphoglycerate Mutase (EC 5.4.2.1, 5.4.2.11, 5.4.2.12), encoded by FC46_RS03995 or FC46_RS01515. Rhea 15901, 15902; KEGG R01518; MetaNetX MNXR102547.
- H2O + Salicin 6-phosphate -> 2-hydroxymethyl phenol + D-Glucose 6-phosphate in the cytosol. 6-phospho-beta-glucosidase (EC 3.2.1.86), encoded by FC46_RS00755 or FC46_RS07450 or FC46_RS00040. MetaNetX MNXR190480.
- Arbutin 6-phosphate + H2O -> Beta-D-glucose-6-Phosphate + Hydroquinone in the cytosol. Arbutin 6-phosphate glucohydrolase, encoded by FC46_RS00755 or FC46_RS00040 or FC46_RS07450. Rhea 28510, 28511; KEGG R05133; MetaNetX MNXR109344.
- Beta-D-glucose 1-phosphate <-> Beta-D-glucose-6-Phosphate in the cytosol. Phosphoglucomutase, encoded by FC46_RS09170. Rhea 20113, 20114; KEGG R02728; MetaNetX MNXR102549.
- Dihydrolipoamide + NAD+ -> H+ + Lipoamide + NADH in the cytosol. Pyruvate dehydrogenase (dihydrolipoamide dehydrogenase), encoded by FC46_RS08545. Rhea 33059, 33060; KEGG R01698; MetaNetX MNXR100066.
- ADP alpha-D-glucoside(2-) -> ADP + Glycogen + H+ in the cytosol. Glycogen synthase (ADPGlc) (EC 2.4.1.21), encoded by FC46_RS04510. MetaNetX MNXR145047.
- Glycogen + phosphate -> D-Glucose 1-phosphate in the cytosol. Glycogen phosphorylase, encoded by FC46_RS04515. MetaNetX MNXR204944.
- D-Glyceraldehyde + H2O + NAD+ -> D-glycerate + 2 H+ + NADH in the cytosol. Aldehyde dehydrogenase D glyceraldehyde NAD, encoded by FC46_RS07020 or FC46_RS07015. Rhea 30783, 30784; KEGG R01752; MetaNetX MNXR100310.

Subsystem: Glycolysis / Gluconeogenesis